One subsystem of bin1 (pavan-kumar-s/community_modelling), a genome-scale metabolic model of an organism or community that the file does not name: 3 reactions and 16 genes.

1. 4-hydroxybenzaldehyde:NAD+ oxidoreductase, EC 1.2.1.28
   H2O + NAD + p-Hydroxybenzaldehyde <-> 2 H+ + NADH + 4-Hydroxybenzoate  (cytosol)
   Genes: NODE_1_812523_814019 or NODE_1_904058_902646 or NODE_1_1200309_1198960 or NODE_1_898772_900193 or NODE_11_68682_67147 or NODE_18_38505_39989 or NODE_18_48292_49734 or NODE_2_403450_401999 or NODE_2_480574_482031 or NODE_2_64478_62970 or NODE_3_53816_52359 or NODE_3_359885_358416 or NODE_3_333777_335240 or NODE_5_69304_67850 or NODE_5_43772_45154

2. 4-hydroxybenzoate,NADPH:oxygen oxidoreductase (3-hydroxylating), EC 1.14.13.2
   H+ + O2 + NADPH + 4-Hydroxybenzoate -> H2O + NADP + Protocatechuate  (cytosol)
   Genes: NODE_5_86384_87562

3. 3-hydroxybenzaldehyde:NAD+ oxidoreductase, EC 1.2.1.28
   H2O + NAD + 3-Hydroxybenzaldehyde <-> 2 H+ + NADH + 3-Hydroxybenzoate  (cytosol)
   Genes: NODE_1_812523_814019 or NODE_1_904058_902646 or NODE_1_1200309_1198960 or NODE_1_898772_900193 or NODE_11_68682_67147 or NODE_18_38505_39989 or NODE_18_48292_49734 or NODE_2_403450_401999 or NODE_2_480574_482031 or NODE_2_64478_62970 or NODE_3_53816_52359 or NODE_3_359885_358416 or NODE_3_333777_335240 or NODE_5_69304_67850 or NODE_5_43772_45154

Subsystem: 4-hydroxymandelate degradation